EMBL GEMs Kallipyga massiliensis ph2: genome-scale metabolic model of Kallipyga massiliensis ph2
Built automatically with CarveMe from the RefSeq genome (Machado et al. 2018, PMID 30192979).

The model has 960 reactions, 758 metabolites and 340 genes. Metabolites by compartment: cytosol 550, extracellular space 119, periplasm 89.
The model file names no subsystems; reactions are grouped by the subsystem or pathway that their identifiers have in BiGG, VMH, KEGG or MetaCyc, so a group may be only a fragment of its pathway.

Subsystems (reactions, genes):
- Exchange and demand reactions: 120, 0
- Glycerophospholipid metabolism: 73, 7
- Nucleotide Salvage Pathway: 68, 33
- Alternate Carbon Metabolism: 67, 48
- Transport: 60, 46
- Cofactor and Prosthetic Group Biosynthesis: 60, 32
- Transport, Inner Membrane: 58, 15
- Membrane Lipid Metabolism: 45, 6
- Cell Envelope Biosynthesis: 40, 17
- Transport, extracellular: 33, 10
- Transport, Outer Membrane Porin: 27, 0
- Purine and Pyrimidine Biosynthesis: 22, 21
- Glycolysis / Gluconeogenesis: 18, 23
- Reactions with no subsystem: 15, 11
- Folate Metabolism: 13, 8
- Arginine and proline metabolism: 12, 5
- Inorganic Ion Transport and Metabolism: 12, 5
- Tyrosine, Tryptophan, and Phenylalanine Metabolism: 11, 7
- Pentose phosphate pathway: 10, 9
- Cysteine Metabolism: 9, 8
- Methionine Metabolism: 9, 5
- Membrane Metabolism: 9, 0
- Threonine and Lysine Metabolism: 8, 4
- Murein Recycling: 7, 5
- Fatty acid synthesis: 6, 0
- Pyruvate metabolism: 5, 3
- Alanine and Aspartate Metabolism: 5, 4
- Carbohydrates and related molecules: 5, 3
- Histidine metabolism: 5, 4
- Transport, Outer Membrane: 4, 0
- Nucleotide Metabolism: 4, 4
- Amino Acid Metabolism: 4, 2
- Methylglyoxal Metabolism: 4, 4
- Citric Acid Cycle: 4, 6
- Pyrimidine metabolism: 4, 3
- Glutamate metabolism: 4, 3
- Amino acids and related molecules: 4, 2
- Anaplerotic Reactions: 4, 3
- NAD Metabolism: 4, 2
- Tyrosine metabolism: 3, 0
- Butanoate metabolism: 3, 1
- Sulfur metabolism: 3, 0
- Energy Metabolism: 3, 1
- Central Metabolism: 3, 2
- Glycine and Serine Metabolism: 3, 4
- Murein Biosynthesis: 3, 3
- Vitamins and Cofactor Biosynthesis: 3, 2
- 4 hydroxyphenylacetate catabolism: 2, 0
- Lipids: 2, 1
- Fatty Acid Degradation: 2, 2
- Nucleotides: 2, 1
- Glycerolipid metabolism: 2, 2
- Tryptophan metabolism: 2, 0
- Starch and sucrose metabolism: 2, 3
- Aromatic Compound degradation: 2, 0
- Oxidative Phosphorylation: 2, 4
- Nitrogen metabolism: 2, 1
- Folate biosynthesis: 2, 2
- Riboflavin metabolism: 2, 2
- Putative Transporters: 2, 0
- Galactose metabolism: 2, 2
- Glucan Metabolism: 2, 1
- Nitrite metabolism: 2, 2
- Biomass and maintenance functions: 2, 3
- Respiration: 2, 2
- Xylan Metabolism: 2, 1
- Aromatic Compounds Degradation, B Ketoadipate pathway: 1, 0
- Benzoate degradation: 1, 1
- Thiamine metabolism: 1, 0
- IMP Biosynthesis: 1, 1
- Cellulose Metabolism: 1, 0
- Lysine biosynthesis: 1, 0
- Fatty Acid Metabolism: 1, 0
- Fructose and mannose metabolism: 1, 2
- Phosphate and sulfur: 1, 0
- Membrane bioenergetics: 1, 1
- Purine metabolism: 1, 0
- Laminarine Metabolism: 1, 1
- Photosynthesis: 1, 1
- Nicotinate and nicotinamide metabolism: 1, 1
- Nitrate Reduction Pathway: 1, 0
- Glycine, serine and threonine metabolism: 1, 0
- TCA cycle: 1, 1
- Propanoate metabolism: 1, 1
- Nucleotides and nucleic acids: 1, 1
- Starch metabolism: 1, 1
- ATP-driven transport: 1, 0
- SUCC transport: 1, 1
- Cofactor and Prosthetic Group Metabolism: 1, 4
- Glycine, serine, alanine, and threonine metabolism: 1, 1
- Valine, leucine, and isoleucine metabolism: 1, 1
- Aminosugar metabolism: 1, 1

Biomass reaction Biomass reaction: 0.000215957 10-Formyltetrahydrofolate + 0.497466 L-Alanine + 0.000215957 S-Adenosyl-L-methionine + 0.286451 L-Arginine + 0.233442 L-Asparagine + 0.233442 L-Aspartate + 52.4155 ATP + 0.00504062 Calcium + 0.00504062 Chloride + 0.000557809 Coenzyme A + 9.68419e-05 Co2+ + 0.129292 CTP + 0.000686609 Cu2+ + 0.0886878 L-Cysteine + 0.0253397 DATP + 0.0261638 DCTP + 0.0261638 DGTP + 0.0253397 DTTP + 0.000215957 Flavin adenine dinucleotide oxidized + 0.00650293 Fe2+ + 0.00756142 Fe3+ + 0.254849 L-Glutamine + 0.254849 L-Glutamate + 0.59329 Glycine + 0.208303 GTP + 47.0666 H2O + 0.0917461 L-Histidine + 0.281354 L-Isoleucine + 0.189029 Potassium + 0.436303 L-Leucine + 0.332324 L-Lysine + 0.148832 L-Methionine + 0.00840103 Magnesium + 0.000215957 5,10-Methylenetetrahydrofolate + 0.000669178 Mn2+ + 9.68419e-05 Menaquinol 8 + 0.00177318 Nicotinamide adenine dinucleotide + 0.000432883 Nicotinamide adenine dinucleotide phosphate + 0.179414 L-Phenylalanine + 0.214074 L-Proline + 0.000215957 Pyridoxal 5'-phosphate + 0.000215957 Riboflavin + 0.208977 L-Serine + 0.004201 Sulfate + 0.000215957 5,6,7,8-Tetrahydrofolate + 0.000215957 Thiamine diphosphate + 0.245675 L-Threonine + 0.0550478 L-Tryptophan + 0.133541 L-Tyrosine + 0.0968419 Undecaprenyl-diphospho-N-acetylmuramoyl-(N-acetylglucosamine)-L-ala-D-glu-meso-2,6-diaminopimeloyl-D-ala-D-ala + 0.139553 UTP + 0.409798 L-Valine + 0.000330231 Zinc => 52.2462 ADP + 52.2462 H+ + 52.242 Phosphate + 0.749462 Diphosphate